AGORA2 Bacillus atrophaeus BACI051 N: Xenobiotics metabolism
Organism: Bacillus atrophaeus BACI051 N
36 reactions and 35 genes.

1. alcophosphamide:NAD+ oxidoreductase
   Aldophosphamide + H+ + NADH <=> Alcophosphamide + NAD+  (cytosol)
   Genes: WP_003327219.1 or BAC51N_RS13550 or WP_003326009.1 or WP_003327856.1 or WP_003327930.1

2. benzene-1,4-dicarboxylate, NADH:oxygen oxidoreductase
   1,4-Benzenedicarboxylic acid + H+ + NADH + O2 => (3S,4R)-3,4-Dihydroxycyclohexa-1,5-diene-1,4-dicarboxylate + NAD+  (cytosol)
   Genes: WP_003326026.1

3. 4-Chlorobiphenyl Reductase
   4-Monochloro-biphenyl + H+ + NADPH + O2 => cis-2,3-Dihydro-2,3-dihydroxy-4-chlorobiphenyl + NADP+  (cytosol)
   Genes: ytvA

4. 2-carboxybenzaldehyde dehydrogenase
   H2O + NAD+ + o-Formylbenzoic acid <=> 2 H+ + NADH + Phthalate  (cytosol)
   Genes: BAC51N_RS01885 or WP_003328886.1

5. Acetyl-CoA:chloramphenicol O3-acetyltransferase
   Acetyl-CoA + Chloramphenicol <=> Chloramphenicol 3-acetate + CoA  (cytosol)
   Genes: BAC51N_RS09580

6. Cyanohydrin benzaldehyde-lyase
   Cyanohydrin <=> hydrogen cyanide + Ketone  (cytosol)
   Genes: WP_003325673.1

7. cis-3-Chloro-2-propene-1-ol:NAD+ oxidoreductase
   cis-3-Chloro-2-propene-1-ol + NAD+ <=> cis-3-Chloroallyl aldehyde + H+ + NADH  (cytosol)
   Genes: WP_003326009.1 or BAC51N_RS13550 or WP_003327930.1 or WP_003327856.1 or WP_003327219.1

8. Cyromazine hydrolase
   Cyclopropylmelamine + H2O + H+ <=> N-Cyclopropylammeline + Ammonium  (cytosol)
   Genes: BAC51N_RS15780

9. N-Cyclopropylammeline Hydrolase
   N-Cyclopropylammeline + H2O + H+ <=> N-Cyclopropylammelide + Ammonium  (cytosol)
   Genes: BAC51N_RS15780

10. N-Cyclopropylammelide Hydrolase
   N-Cyclopropylammelide + H2O + H+ <=> Cyanuric acid + Cyclopropylamine  (cytosol)
   Genes: BAC51N_RS15780

11. Malonyl-CoA:3,4-dichloroaniline N-malonyltransferase
   3,4-Dichloroaniline + Malonyl-CoA <=> N-(3,4-Dichlorophenyl)-malonamate + CoA  (cytosol)
   Genes: BAC51N_RS09465

12. Dichloromethane chloride-lyase (chloride-hydrolysing)
   Dichloromethane + H2O <=> 2 Hydrochloric Acid + formaldehyde  (cytosol)
   Genes: BAC51N_RS03455

13. formaldehyde:NAD+ oxidoreductase (mycothiol-formylating)
   formaldehyde + Mycothiol + NAD+ <=> H+ + NADH + S-Formylmycothiol  (cytosol)
   Genes: BAC51N_RS01885 or WP_003328886.1

14. 2,3-dihydroxybenzenesulfonate 2,3-dioxygenase
   2,3-Dihydroxybenzenesulfonate + H2O + O2 => 2-Hydroxymuconate + 3 H+ + Sulfite  (cytosol)
   Genes: WP_004430549.1

15. 2-hydroxybiphenyl-2-sulfinate sulfohydrolase
   H2O + 2-(2-Hydroxyphenyl)benzenesulfinate <=> 2-Hydroxybiphenyl + H+ + Sulfite  (cytosol)
   Genes: BAC51N_RS04715

16. 5,6-dihydro-5-fluorouracil amidohydrolase
   5,6-Dihydro-5-fluorouracil + H2O <=> alpha-Fluoro-beta-ureidopropionic acid + H+  (cytosol)
   Genes: BAC51N_RS10640 or BAC51N_RS18120 or BAC51N_RS10455

17. 5-deoxy-5-fluorocytidine aminohydrolase
   5-Deoxy-5-fluorocytidine + H2O + H+ <=> 5-Deoxy-5-fluorouridine + Ammonium  (cytosol)
   Genes: BAC51N_RS16405

18. N-Formimino-L-aspartate iminohydrolase
   H2O + N-Formimino-L-aspartate <=> N-Formyl-L-aspartate + Ammonium  (cytosol)
   Genes: BAC51N_RS07765

19. ATP:5-fluorodeoxyuridine 5-phosphotransferase
   5-Fluorodeoxyuridine + ATP <=> 5-Fluorodeoxyuridine monophosphate + ADP  (cytosol)
   Genes: WP_003327644.1 or WP_003329009.1

20. 5-fluorouridine monophosphate:diphosphate phospho-alpha-D-ribosyl-transferase
   5-Fluorouracil + H+ + 5-Phospho-alpha-D-ribose 1-diphosphate <=> 5-Fluorouridine monophosphate + Diphosphate  (cytosol)
   Genes: WP_003326720.1 or BAC51N_RS17905 or purF

21. 4-Hydroxybenzoylformate carboxy-lyase
   4-Hydroxybenzoylformate + H+ <=> 4-Hydroxybenzaldehyde (iJN746) + CO2  (cytosol)
   Genes: BAC51N_RS19375

22. Trichloroethanol:NAD+ Oxidoreductase, EC 1.1.1.1
   Chloral Hydrate + H+ + NADH => Trichloroethanol + H2O + NAD+  (cytosol)
   Genes: BAC51N_RS13550 or WP_003326009.1 or WP_003327856.1 or WP_003327930.1 or WP_003327219.1

23. 4-Hydroxymethylsalicylaldehyde: NAD+ Oxidoreductase
   2-Hydroxy-4-hydroxymethyl-benzaldehyde + H2O + NAD+ <=> 4-Hydroxymethylsalicylate + 2 H+ + NADH  (cytosol)
   Genes: BAC51N_RS01885 or WP_003328886.1

24. 1-Hydroxy-2-naphthaldehyde: NAD+ Oxidoreductase
   1-Hydroxy-2-naphthaldehyde + H2O + NAD+ <=> 1-Hydroxy-2-naphthoate + 2 H+ + NADH  (cytosol)
   Genes: WP_003328886.1 or BAC51N_RS01885

25. 4-hydroxy-5-phenyltetrahydro-1,3-oxazin-2-one:NAD+ oxidoreductase
   4-Hydroxy-5-phenyltetrahydro-1,3-oxazin-2-one + NAD+ <=> 5-Phenyl-1,3-oxazinane-2,4-dione + H+ + NADH  (cytosol)
   Genes: WP_003327930.1 or WP_003327856.1 or WP_003326009.1 or BAC51N_RS13550 or WP_003327219.1

26. ATP:5-methyldeoxycytidine-5-phosphate phosphotransferase
   ATP + Deoxy-5-methylcytidylate <=> 5-Methyldeoxycytidine diphosphate + ADP  (cytosol)
   Genes: pyrH

27. 3-Methylsalicylaldehyde: NAD+ Oxidoreductase
   H2O + 2-Hydroxy-3-methylbenzaldehyde + NAD+ <=> 3-Methylsalicylate + 2 H+ + NADH  (cytosol)
   Genes: WP_003328886.1 or BAC51N_RS01885

28. 1-Naphthaldehyde: NAD+ Oxidoreductase
   1-Naphthaldehyde + H2O + NAD+ <=> alpha-Naphthoic acid + 2 H+ + NADH  (cytosol)
   Genes: WP_003328886.1 or BAC51N_RS01885

29. 2-Naphthaldehyde: NAD+ Oxidoreductase
   2-Naphthaldehyde + H2O + NAD+ <=> beta-Naphthoic acid + 2 H+ + NADH  (cytosol)
   Genes: BAC51N_RS01885 or WP_003328886.1

30. Penicillin hydrolase
   H2O + Penicillin <=> H+ + Penicilloic acid  (cytosol)
   Genes: BAC51N_RS10455 or BAC51N_RS18120 or BAC51N_RS10640

31. Penicillin G Hydrolase
   H2O + Penicillin G => Benzylpenicilloic acid + H+  (cytosol)
   Genes: BAC51N_RS10455 or BAC51N_RS10640 or BAC51N_RS18120

32. 2-phenyl-1,3-propanediol monocarbamate:NAD+ oxidoreductase
   2-Phenyl-1,3-propanediol monocarbamate + NAD+ <=> 3-Carbamoyl-2-phenylpropionaldehyde + H+ + NADH  (cytosol)
   Genes: WP_003327856.1 or WP_003327930.1 or WP_003326009.1 or BAC51N_RS13550 or WP_003327219.1

33. ATP:streptomycin 6-phosphotransferase
   ATP + Streptomycin <=> ADP + Streptomycin 6-phosphate  (cytosol)
   Genes: BAC51N_RS17350 or WP_013390586.1 or BAC51N_RS00620 or BAC51N_RS00615

34. trans-3-Chloro-2-propene-1-ol:NAD+ oxidoreductase
   NAD+ + trans-3-Chloro-2-propene-1-ol <=> H+ + NADH + trans-3-Chloroallyl aldehyde  (cytosol)
   Genes: WP_003327219.1 or WP_003327856.1 or WP_003327930.1 or WP_003326009.1 or BAC51N_RS13550

35. 6-thioinosine 5-monophosphate:NAD+ oxidoreductase
   6-Thioinosine 5-monophosphate + H2O + NAD+ <=> 6-Thioxanthine 5-monophosphate + H+ + NADH  (cytosol)
   Genes: guaB

36. ATP:viomycin O-phosphotransferase
   ATP + Viomycin <=> ADP + H+ + O-Phosphoviomycin  (cytosol)
   Genes: AAHT65_RS10620 or BAC51N_RS15920

Genes: WP_003327219.1, BAC51N_RS13550, WP_003326009.1, WP_003327856.1, WP_003327930.1, WP_003326026.1, ytvA, BAC51N_RS01885, WP_003328886.1, BAC51N_RS09580, WP_003325673.1, BAC51N_RS15780, BAC51N_RS09465, BAC51N_RS03455, WP_004430549.1, BAC51N_RS10640, BAC51N_RS18120, BAC51N_RS10455, BAC51N_RS16405, BAC51N_RS07765, WP_003327644.1, WP_003329009.1, WP_003326720.1, BAC51N_RS17905, purF, BAC51N_RS04715, BAC51N_RS19375, pyrH, BAC51N_RS17350, WP_013390586.1, BAC51N_RS00620, BAC51N_RS00615, guaB, AAHT65_RS10620, BAC51N_RS15920